Protein export - Corynebacterium pseudotuberculosis 42/02-A
KEGG pathway cos03060
Organism: Corynebacterium pseudotuberculosis 42/02-A (Prokaryotes > Bacteria > Actinomycetota > Corynebacterium)
Genes are placed on KEGG's reference pathway by orthology. The organism may not use every step.
Class: Genetic Information Processing > Folding, sorting and degradation

## Genes
secY (Cp4202_0380): Preprotein translocase subunit secY [K03076]
secE (Cp4202_0303): Preprotein translocase subunit SecE [K03073]
secG (Cp4202_1094): Protein-export membrane protein secG [K03075]
secD (Cp4202_1162): Protein-export membrane protein secD [K03072]
secF (Cp4202_1161): Protein-export membrane protein secF [K03074]
secN (Cp4202_1163): Preprotein translocase subunit YajC [K03210]
oxaA (Cp4202_2002): Hypothetical protein oxaA [K03217]
yidC1 (Cp4202_2100): Inner membrane protein translocase component YidC [K03217]
secA (Cp4202_0515): Preprotein translocase subunit SecA [K03070; EC 7.4.2.8]
secA2 (Cp4202_0987): Protein translocase subunit secA 2 [K03070; EC 7.4.2.8]
ffh (Cp4202_1315): Signal recognition particle protein [K03106; EC 3.6.5.4]
ftsY (Cp4202_1318): Cell division protein ftsY [K03110]
tatA (Cp4202_1022): Sec-independent protein translocase protein [K03116]
tatB (Cp4202_0783): Sec-independent protein translocase protein tatB [K03117]
tatC (Cp4202_1021): Sec-independent protein translocase protein tatC [K03118]
lepB (Cp4202_1306): Signal peptidase I [K03100; EC 3.4.21.89]
lspA (Cp4202_1367): Lipoprotein signal peptidase [K03101; EC 3.4.23.36]
